One subsystem of blankName (saracardoso/Metabolic_Models), a genome-scale metabolic model of Homo sapiens: 19 reactions and 11 genes.

1. MAR03301, EC 1.3.3.6
   linoleoyl-CoA + O2 -> H2O2 + trans,cis,cis-2,9,12-octadecatrienoyl-CoA  (peroxisome)
   Genes: ACOX3 or ACOX1
   Evidence: PMID 8973539, 10407780, 11356167 Closed in the default model.

2. MAR03302, EC 4.2.1.17
   H2O + trans,cis,cis-2,9,12-octadecatrienoyl-CoA -> (3S)-3-hydroxylinoleoyl-CoA  (peroxisome)
   Genes: HADHA and EHHADH and ECI1 and ECI2
   Evidence: PMID 9920399, 10407780, 7923814, 9568246

3. MAR03304, EC 1.1.1.35, 1.1.1.211
   (3S)-3-hydroxylinoleoyl-CoA + NAD+ -> 3-oxolinoleoyl-CoA + H+ + NADH  (peroxisome)
   Genes: ACAA1 and EHHADH and HSD17B4
   Evidence: PMID 7846063

4. MAR03305, EC 2.3.1.16
   3-oxolinoleoyl-CoA + CoA -> acetyl-CoA + cis,cis-palmito-7,10-dienoyl-CoA  (peroxisome)
   Genes: ACAA1 and MYO5B
   Evidence: PMID 10407780, 9920399, 7923814, 9568246

5. MAR03306, EC 1.3.3.6
   cis,cis-palmito-7,10-dienoyl-CoA + O2 -> H2O2 + trans,cis,cis-2,7,10-hexadecatrienoyl-CoA  (peroxisome)
   Genes: ACOX3 or ACOX1
   Evidence: PMID 8973539, 10407780, 11356167

6. MAR03307, EC 4.2.1.17
   H2O + trans,cis,cis-2,7,10-hexadecatrienoyl-CoA -> (3S)-3-hydroxy-cis,cis-palmito-7,10-dienoyl-CoA  (peroxisome)
   Genes: HADHA and EHHADH and ECI1 and ECI2
   Evidence: PMID 9920399, 9568246, 7923814, 10407780, 7775433, 10407780

7. MAR03309, EC 1.1.1.35, 1.1.1.211
   (3S)-3-hydroxy-cis,cis-palmito-7,10-dienoyl-CoA + NAD+ -> 3-oxo-cis,cis-7,10-hexadecadienoyl-CoA + H+ + NADH  (peroxisome)
   Genes: ACAA1 and EHHADH and HSD17B4
   Evidence: PMID 10407780, 7775433

8. MAR03310, EC 2.3.1.16
   3-oxo-cis,cis-7,10-hexadecadienoyl-CoA + CoA -> acetyl-CoA + cis,cis-myristo-5,8-dienoyl-CoA  (peroxisome)
   Genes: ACAA1 and MYO5B
   Evidence: PMID 10407780, 9568246, 7923814, 9920399, 7775433, 10407780

9. MAR03311, EC 1.3.3.6
   cis,cis-myristo-5,8-dienoyl-CoA + O2 -> H2O2 + trans-2-cis,cis-5,8-tetradecatrienoyl-CoA  (peroxisome)
   Genes: ACOX3 or ACOX1
   Evidence: PMID 8973539, 10407780, 11356167

10. MAR03312, EC 4.2.1.17
   H2O + trans-2-cis,cis-5,8-tetradecatrienoyl-CoA -> 3(S)-hydroxy-(5Z,8Z)-tetradecadienoyl-CoA  (peroxisome)
   Genes: HADHA and EHHADH and ECI1 and ECI2
   Evidence: PMID 9920399, 10407780, 7923814, 9568246

11. MAR03314, EC 1.1.1.35, 1.1.1.211
   3(S)-hydroxy-(5Z,8Z)-tetradecadienoyl-CoA + NAD+ -> 3-oxo-cis,cis-5,8-tetradecadienoyl-CoA + H+ + NADH  (peroxisome)
   Genes: ACAA1 and EHHADH and HSD17B4
   Evidence: PMID 11451959

12. MAR03315, EC 2.3.1.16
   3-oxo-cis,cis-5,8-tetradecadienoyl-CoA + CoA -> acetyl-CoA + cis,cis-3,6-dodecadienoyl-CoA  (peroxisome)
   Genes: ACAA1 and MYO5B
   Evidence: PMID 10407780, 9920399, 7923814, 9568246

13. MAR03316, EC 5.3.3.8
   cis,cis-3,6-dodecadienoyl-CoA -> trans,cis-lauro-2,6-dienoyl-CoA  (peroxisome)
   Genes: HADHA and EHHADH and ECI1 and ECI2
   Evidence: PMID 10407780

14. MAR03317, EC 4.2.1.17
   H2O + trans,cis-lauro-2,6-dienoyl-CoA -> (3S)-3-hydroxydodec-cis-6-enoyl-CoA  (peroxisome)
   Genes: HADHA and EHHADH and ECI1 and ECI2
   Evidence: PMID 9920399, 10407780, 7923814, 9568246

15. MAR03319, EC 1.1.1.35, 1.1.1.211
   (3S)-3-hydroxydodec-cis-6-enoyl-CoA + NAD+ -> 3-oxolaur-6-cis-enoyl-CoA + H+ + NADH  (peroxisome)
   Genes: ACAA1 and EHHADH and HSD17B4

16. MAR03320, EC 2.3.1.16
   3-oxolaur-6-cis-enoyl-CoA + CoA -> 4-cis-decenoyl-CoA + acetyl-CoA  (peroxisome)
   Genes: ACAA1 and MYO5B
   Evidence: PMID 7923814, 9920399, 10407780, 9568246

17. MAR03321, EC 1.3.3.6
   4-cis-decenoyl-CoA -> 2-trans-4-cis-decadienoyl-CoA + 2 H+  (peroxisome)
   Genes: ACOX3 or ACOX1
   Evidence: PMID 8973539, 10407780, 11356167

18. MAR03322, EC 1.3.1.34
   2-trans-4-cis-decadienoyl-CoA + H+ + NADH -> NAD+ + trans-3-decenoyl-CoA  (peroxisome)
   Genes: DECR1 or DECR2
   Evidence: PMID 7775433, 11356164

19. MAR03323, EC 5.3.3.8
   (2E)-decenoyl-CoA <-> trans-3-decenoyl-CoA  (peroxisome)
   Genes: HADHA and EHHADH and ECI1 and ECI2

Subsystem: Beta oxidation of di-unsaturated fatty acids (n-6) (peroxisomal)